A KEGG organism pathway
Organism: Pseudomonas aeruginosa NCGM2.S1 (Prokaryotes > Bacteria > other Gammaproteobacteria > Pseudomonas)
Genes are placed on KEGG's reference pathway by orthology. The organism may not use every step.

## Reaction sequence 1
(1) Anthranilate => Catechol. Anthranilate + Oxygen + NADH + H+ <=> Catechol + Ammonia + CO2 + NAD+ (R00823, EC 1.14.12.1). Catalysed by anthranilate 1,2-dioxygenase (deaminating, decarboxylating) large subunit: antA (NCGM2_3517); anthranilate 1,2-dioxygenase (deaminating, decarboxylating) small subunit: antB (NCGM2_3518); anthranilate 1,2-dioxygenase reductase component: antC (NCGM2_3519). Alternatively: Anthranilate + Oxygen + NADPH + H+ <=> Catechol + Ammonia + CO2 + NADP+ (R00825, EC 1.14.12.1). Catalysed by anthranilate 1,2-dioxygenase (deaminating, decarboxylating) large subunit: antA; anthranilate 1,2-dioxygenase (deaminating, decarboxylating) small subunit: antB; anthranilate 1,2-dioxygenase reductase component: antC.

## Further reactions
* Benzoyl phosphate => Benzoate. Benzoyl phosphate + H2O <=> Benzoate + Orthophosphate (R01421, EC 3.6.1.7). Catalysed by acylphosphatase: NCGM2_1740.
* Vanillate => 3,4-Dihydroxybenzoate. Vanillate + Oxygen + NADH + H+ <=> 3,4-Dihydroxybenzoate + NAD+ + H2O + Formaldehyde (R05274, EC 1.14.13.82). Catalysed by vanillate monooxygenase: vanA (NCGM2_0620); vanillate monooxygenase ferredoxin subunit: vanB (NCGM2_0619).
* 4-Hydroxyphenylglyoxylate => 4-Hydroxybenzaldehyde. 4-Hydroxyphenylglyoxylate <=> 4-Hydroxybenzaldehyde + CO2 (R02672, EC 4.1.1.7). Catalysed by benzoylformate decarboxylase: mdlC (NCGM2_0624).
* alpha-Oxo-benzeneacetic acid => Benzaldehyde. alpha-Oxo-benzeneacetic acid <=> Benzaldehyde + CO2 (R01764, EC 4.1.1.7). Catalysed by benzoylformate decarboxylase: mdlC.
* Phenol => 4-Hydroxybenzoate. 4-Hydroxybenzoate <=> Phenol + CO2 (R01238, EC 4.1.1.61). Catalysed by flavin prenyltransferase: NCGM2_5218.
* Crotonoyl-CoA => (S)-3-Hydroxybutanoyl-CoA. (S)-3-Hydroxybutanoyl-CoA <=> Crotonoyl-CoA + H2O (R03026, EC 4.2.1.17). Catalysed by enoyl-CoA hydratase: NCGM2_2520, fadB (NCGM2_4721).
* Thiobenzamide => Thiobenzamide S-oxide. Thiobenzamide + Oxygen + NADPH + H+ <=> Thiobenzamide S-oxide + NADP+ + H2O (R07836, EC 1.14.13.-). Catalysed by monooxygenase: NCGM2_2082, NCGM2_3217.
* Thiobenzamide S-oxide => Thiobenzamide S,S-dioxide. Thiobenzamide S-oxide + NADPH + H+ + Oxygen <=> Thiobenzamide S,S-dioxide + NADP+ + H2O (R07837, EC 1.14.13.-). Catalysed by monooxygenase: NCGM2_2082, NCGM2_3217.
* Benzamide => Benzoate. Benzamide + H2O <=> Benzoate + Ammonia (R05590, EC 3.5.1.4). Catalysed by amidase: NCGM2_1262, NCGM2_1369, amiE (NCGM2_4497), NCGM2_5366.

The pathway described above: Aminobenzoate degradation - Pseudomonas aeruginosa NCGM2.S1
KEGG pathway pnc00627
Class: Metabolism > Xenobiotics biodegradation and metabolism

## Modules complete in this genome
* Anthranilate degradation, anthranilate => catechol (M00637)
